Peptoniphilus_3 (cgj-tang/MAMBO_MCMC_run): Glyoxylate and dicarboxylate metabolism
Organism: an organism or community that the file does not name
4 reactions and 3 genes.
The model file names no subsystems; reactions are grouped by the subsystem or pathway that their identifiers have in BiGG, VMH, KEGG or MetaCyc, so a group may be only a fragment of its pathway.

- H2O + 2-Phosphoglycolate → Phosphate + H+ + Glycolate in the cytosol_0. 2-Phosphoglycolate phosphohydrolase (EC 3.1.3.18), encoded by kb|g.2465.peg.162.
- NAD + Glycolate ⇌ NADH + Glyoxalate + H+ in the cytosol_0. Glycolate:NAD+ oxidoreductase (EC 1.1.1.26, 1.1.1.29, 1.1.99.14), encoded by (kb|g.2465.peg.498) and (kb|g.2465.peg.498).
- NADP + Glycolate ⇌ NADPH + Glyoxalate + H+ in the cytosol_0. Glycolate:NADP+ oxidoreductase (EC 1.1.1.26, 1.1.1.79), encoded by (kb|g.2465.peg.498) and (kb|g.2465.peg.498).
- (R)-3-Hydroxybutanoyl-CoA ⇌ H2O + Crotonyl-CoA in the cytosol_0. (3R)-3-Hydroxybutanoyl-CoA hydro-lyase (EC 4.2.1.55), encoded by kb|g.2465.peg.254.